One subsystem of Roseburia intestinalis L1 82 (maitevs/proyecto_redes), a genome-scale metabolic model of Roseburia intestinalis: 5 reactions and 4 genes.
The model file names no subsystems; reactions are grouped by the subsystem or pathway that their identifiers have in BiGG, VMH, KEGG or MetaCyc, so a group may be only a fragment of its pathway.

reaction | equation | compartment | EC | gene rule | PMID
Purine-Nucleoside Phosphorylase | phosphate + N-Ribosylnicotinamide <=> H+ + Nicotinamide + Alpha-D-ribose 1-phosphate | cytosol | 2.4.2, 2.4.2.1 | 536231_5_peg_734 | -
Nucleotide phosphatase | H+ + Nicotinate + Alpha-D-ribose 1-phosphate <=> Nicotinate-D-ribonucleoside + phosphate | cytosol | 2.4.2.1 | 536231_5_peg_734 | -
L-aspartate oxidase | L-aspartate + FMN => Reduced FMN + H+ + Iminoaspartate | cytosol | - | 536231_5_peg_821 | -
NAD Synthase (Glutamine-Hydrolysing) | ATP-energy + Deamino-NAD+ + L-glutamine + H2O => AMP + L-glutamate + H+ + NAD+ + Diphosphate | cytosol | 6.3.5.1 | 536231_5_peg_293 | -
Nicotinate D-Ribonucleotide Phosphohydrolase | H2O + Nicotinate-D-ribonucleotide => Nicotinate-D-ribonucleoside + phosphate | cytosol | 3.1.3.-, 3.1.3.5 | 536231_5_peg_245 | -

Subsystem: NAD Metabolism